Cardiolipin Biosynthesis CL(i-13:0/a-17:0/a-15:0/i-14:0) (SMP0055952, PW056869)

Organism: Homo sapiens
Category: Disease

Description
Cardiolipin (CL) is an important component of the inner mitochondrial membrane where it constitutes about 20% of the total lipid composition. It is essential for the optimal function of numerous enzymes that are involved in mitochondrial energy metabolism. (Wikipedia) Cardiolipin biosynthesis occurs mainly in the mitochondria, but there also exists an alternative synthesis route for CDP-diacylglycerol that takes place in the endoplasmic reticulum. This second route may supplement this pathway. All membrane-localized enzymes are coloured dark green in the image. First, dihydroxyacetone phosphate (or glycerone phosphate) from glycolysis is used by the cytosolic enzyme glycerol-3-phosphate dehydrogenase [NAD(+)] to synthesize sn-glycerol 3-phosphate. Second, the mitochondrial outer membrane enzyme glycerol-3-phosphate acyltransferase esterifies an acyl-group to the sn-1 position of sn-glycerol 3-phosphate to form 1-acyl-sn-glycerol 3-phosphate (lysophosphatidic acid or LPA). Third, the enzyme 1-acyl-sn-glycerol-3-phosphate acyltransferase converts LPA into phosphatidic acid (PA or 1,2-diacyl-sn-glycerol 3-phosphate) by esterifying an acyl-group to the sn-2 position of the glycerol backbone. PA is then transferred to the inner mitochondrial membrane to continue cardiolipin synthesis. Fourth, magnesium-dependent phosphatidate cytidylyltransferase catalyzes the conversion of PA into CDP-diacylglycerol. Fifth, CDP-diacylglycerol--glycerol-3-phosphate 3-phosphatidyltransferase synthesizes phosphatidylglycerophosphate (PGP). Sixth, phosphatidylglycerophosphatase and protein-tyrosine phosphatase dephosphorylates PGP to form phosphatidylglycerol (PG). Last, cardiolipin synthase catalyzes the synthesis of cardiolipin by transferring a phosphatidyl group from a second CDP-diacylglycerol to PG. It requires a divalent metal cation cofactor. Newly synthesized cardiolipins undergo remodeling, a process carried out by the enzyme tafazzin. A mutated tafazzin gene disrupts this post-synthetic remodeling and causes Barth syndrome (BTHS), an X-linked human disease (PMID: 16973164). BTHS patients seem to lack acyl specificity and consequently, many potential cardiolipin species can exist (PMID: 16226238).

Steps
1. NADH + Dihydroxyacetone phosphate + Hydrogen Ion => NAD + Glycerol 3-phosphate; catalysed by Glycerol-3-phosphate dehydrogenase [NAD(+)], cytoplasmic (GPD1)
2. Isotridecanoyl-CoA + Glycerol 3-phosphate => Coenzyme A + LPA(i-13:0/0:0); catalysed by Glycerol-3-phosphate acyltransferase 1, mitochondrial (GPAM)
3. Anteisoheptadecanoyl-CoA + LPA(i-13:0/0:0) => Coenzyme A + PA(i-13:0/a-17:0); catalysed by 1-acyl-sn-glycerol-3-phosphate acyltransferase epsilon (AGPAT5)
4. Cytidine triphosphate + PA(i-13:0/a-17:0) => CDP-DG(i-13:0/a-17:0) + Pyrophosphate; catalysed by Phosphatidate cytidylyltransferase 2 (CDS2); EC 2.7.7.41
5. CDP-DG(i-13:0/a-17:0) + Glycerol 3-phosphate => Cytidine monophosphate + PGP(i-13:0/a-17:0); catalysed by CDP-diacylglycerol--glycerol-3-phosphate 3-phosphatidyltransferase, mitochondrial (PGS1); EC 2.7.8.5
6. Water + PGP(i-13:0/a-17:0) => PG(i-13:0/a-17:0) + Phosphate; catalysed by Phosphatidylglycerophosphatase and protein-tyrosine phosphatase 1 (PTPMT1)
7. CDP-DG(a-15:0/i-14:0) + PG(i-13:0/a-17:0) => Cytidine monophosphate + CL(i-13:0/a-17:0/a-15:0/i-14:0); catalysed by Cardiolipin synthase (CRLS1)

Linked pathways
Glycolysis via Dihydroxyacetone phosphate

Proteins
Phosphatidate cytidylyltransferase 2 (CDS2, O95674); Cardiolipin synthase (CRLS1, Q9UJA2); CDP-diacylglycerol--glycerol-3-phosphate 3-phosphatidyltransferase, mitochondrial (PGS1, Q32NB8); Glycerol-3-phosphate acyltransferase 1, mitochondrial (GPAM, Q9HCL2); Glycerol-3-phosphate dehydrogenase [NAD(+)], cytoplasmic (GPD1, P21695); Phosphatidylglycerophosphatase and protein-tyrosine phosphatase 1 (PTPMT1, Q8WUK0); 1-acyl-sn-glycerol-3-phosphate acyltransferase epsilon (AGPAT5, Q9NUQ2)

Metabolites
Anteisoheptadecanoyl-CoA; CDP-DG(a-15:0/i-14:0); CDP-DG(i-13:0/a-17:0); CL(i-13:0/a-17:0/a-15:0/i-14:0); Coenzyme A; Cytidine monophosphate; Cytidine triphosphate; Dihydroxyacetone phosphate; Glycerol 3-phosphate; Hydrogen Ion; Isotridecanoyl-CoA; LPA(i-13:0/0:0); NAD; NADH; PA(i-13:0/a-17:0); PG(i-13:0/a-17:0); PGP(i-13:0/a-17:0); Phosphate; Pyrophosphate; Water

References
PMID 16678169, PMID 21173190, PMID 22409430, PMID 18238778, PMID 16460752, PMID 24549054, PMID 7772607, PMID 14702039, PMID 17974005